# Cardiolipin Biosynthesis CL(18:2(9Z,12Z)/18:4(6Z,9Z,12Z,15Z)/18:0/20:5(5Z,8Z,11Z,14Z,17Z)) (SMP0295732)

Organism: Mus musculus
Category: Metabolite Pathway / Metabolic

## Reactions among these elements
1. Dihydroxyacetone phosphate + NADH => Glycerol 3-phosphate + NAD; catalysed by Glycerol-3-phosphate dehydrogenase [NAD(+)], cytoplasmic (Gpd1)
2. Linoleoyl-CoA + Glycerol 3-phosphate => Coenzyme A + LysoPA(18:2(9Z,12Z)/0:0); catalysed by Glycerol-3-phosphate acyltransferase (Gpam), glycerol-3-phosphate acyltransferase
3. LysoPA(18:2(9Z,12Z)/0:0) + Stearidonoyl-CoA => Coenzyme A + PA(18:2(9Z,12Z)/18:4(6Z,9Z,12Z,15Z)); catalysed by 1-Acyl-sn-glycerol-3-phosphate acyltransferase epsilon

## Proteins
Glycerol-3-phosphate dehydrogenase [NAD(+)], cytoplasmic (Gpd1, P13707); Glycerol-3-phosphate dehydrogenase [NAD(+)], cytoplasmic (Gpd1, Q5DTS5); 1-Acyl-sn-glycerol-3-phosphate acyltransferase epsilon (Agpat5, Q9D1E8); 1-acyl-sn-glycerol-3-phosphate acyltransferase epsilon (Agpat5, Q8CGN6); Phosphatidate cytidylyltransferase 2 (Cds2, Q99L43); Phosphatidate cytidylyltransferase 2 (Cds2, Q6NSU1); CDP-diacylglycerol--glycerol-3-phosphate 3-phosphatidyltransferase, mitochondrial (Pgs1, Q8BHF7); CDP-diacylglycerol--glycerol-3-phosphate 3-phosphatidyltransferase, mitochondrial (Pgs1, Q8R4R7); Phosphatidylglycerophosphatase and protein-tyrosine phosphatase 1 (Ptpmt1, Q66GT5); Phosphatidylglycerophosphatase and protein-tyrosine phosphatase 1 (Ptpmt1, Q9D622); Glycerol-3-phosphate acyltransferase; Cardiolipin synthase

## Genes in the diagram
Gpam, Crls1

## Metabolites
CDP-DG(18:0/20:5(5Z,8Z,11Z,14Z,17Z)); Coenzyme A; Cytidine monophosphate; Cytidine triphosphate; Dihydroxyacetone phosphate; Glycerol 3-phosphate; Hydrogen Ion; Linoleoyl-CoA; LysoPA(18:2(9Z,12Z)/0:0); NAD; NADH; PA(18:2(9Z,12Z)/18:4(6Z,9Z,12Z,15Z)); PG(16:0/16:0); Phosphate; Pyrophosphate; Stearidonoyl-CoA; Water

## Description
Cardiolipin (CL) is an important component of the inner mitochondrial membrane where it constitutes about 20% of the total lipid composition. It is essential for the optimal function of numerous enzymes that are involved in mitochondrial energy metabolism (Wikipedia). Cardiolipin biosynthesis occurs mainly in the mitochondria, but there also exists an alternative synthesis route for CDP-diacylglycerol that takes place in the endoplasmic reticulum. This second route may supplement this pathway. All membrane-localized enzymes are coloured dark green in the image. First, dihydroxyacetone phosphate (or glycerone phosphate) from glycolysis is used by the cytosolic enzyme glycerol-3-phosphate dehydrogenase [NAD(+)] to synthesize sn-glycerol 3-phosphate. Second, the mitochondrial outer membrane enzyme glycerol-3-phosphate acyltransferase esterifies an acyl-group to the sn-1 position of sn-glycerol 3-phosphate to form 1-acyl-sn-glycerol 3-phosphate (lysophosphatidic acid or LPA). Third, the enzyme 1-acyl-sn-glycerol-3-phosphate acyltransferase converts LPA into phosphatidic acid (PA or 1,2-diacyl-sn-glycerol 3-phosphate) by esterifying an acyl-group to the sn-2 position of the glycerol backbone. PA is then transferred to the inner mitochondrial membrane to continue cardiolipin synthesis. Fourth, magnesium-dependent phosphatidate cytidylyltransferase catalyzes the conversion of PA into CDP-diacylglycerol. Fifth, CDP-diacylglycerol--glycerol-3-phosphate 3-phosphatidyltransferase synthesizes phosphatidylglycerophosphate (PGP). Sixth, phosphatidylglycerophosphatase and protein-tyrosine phosphatase dephosphorylates PGP to form phosphatidylglycerol (PG). Last, cardiolipin synthase catalyzes the synthesis of cardiolipin by transferring a phosphatidyl group from a second CDP-diacylglycerol to PG. It requires a divalent metal cation cofactor.

## References
PMID 3027100, PMID 3755721, PMID 3015943, PMID 1721057, PMID 16682971, PMID 16141072